Pentose phosphate pathway in Saccharomyces cerevisiae
Subsystem of Saccharomyces cerevisiae-O-971.673428820528 (SandraCastilloPriego/CarveFungi), a genome-scale metabolic model of Saccharomyces cerevisiae. It holds 13 reactions and 19 genes.
The model file names no subsystems; reactions are grouped by the subsystem or pathway that their identifiers have in BiGG, VMH, KEGG or MetaCyc, so a group may be only a fragment of its pathway.

- alpha-D-glucose 6-phosphate(2-) + NADP(3-) → 6-O-phosphonato-D-glucono-1,5-lactone(2-) + H+ + NADPH(4-) in the cytosol. D-glucose-6-phosphate:NADP+ 1-oxoreductase (1.1.1.49|1.1.1.363), encoded by NP_014158.1.
- 6-O-phosphonato-D-glucono-1,5-lactone(2-) + water → 6-phosphonatooxy-D-gluconate + H+ in the cytosol. 6-Phospho-D-glucono-1.5-lactone lactonohydrolase (3.1.1.31), encoded by NP_014432.3 or NP_009999.2 or NP_011764.3.
- 6-phosphonatooxy-D-gluconate + NADP(3-) → carbon dioxide + NADPH(4-) + D-ribulose 5-phosphate in the cytosol. 6-phospho-D-gluconate:NADP+ 2-oxidoreductase (decarboxylating) (1.1.1.44|1.1.1.351), encoded by NP_011772.3 or NP_012053.3.
- D-ribulose 5-phosphate ⇌ D-xylulose 5-phosphate in the cytosol. D-Ribulose-5-phosphate 3-epimerase (5.1.3.1), encoded by NP_012414.1.
- aldehydo-D-ribose 5-phosphate(2-) + D-xylulose 5-phosphate ⇌ D-glyceraldehyde 3-phosphate(2-) + sedoheptulose 7-phosphate(2-) in the cytosol. sedoheptulose-7-phosphate:D-glyceraldehyde-3-phosphate glycolaldehyde transferase (2.2.1.1), encoded by NP_015399.1 or NP_009675.3.
- D-glyceraldehyde 3-phosphate(2-) + sedoheptulose 7-phosphate(2-) ⇌ D-erythrose 4-phosphate(2-) + beta-D-fructofuranose 6-phosphate(2-) in the cytosol. sedoheptulose-7-phosphate:D-glyceraldehyde-3-phosphate glyceronetransferase (2.2.1.2), encoded by NP_013458.1 or NP_011557.1.
- acetaldehyde + D-glyceraldehyde 3-phosphate(2-) ⇌ 2-deoxy-D-ribose 5-phosphate in the cytosol. 2-deoxy-D-ribose-5-phosphate acetaldehyde-lyase (D-glyceraldehyde-3-phosphate-forming) (4.1.2.4), encoded by NP_009599.2.
- D-ribulose 5-phosphate ⇌ aldehydo-D-ribose 5-phosphate(2-) in the cytosol. D-ribose-5-phosphate aldose-ketose-isomerase (5.3.1.6), encoded by NP_014738.1.
- ATP(4-) + aldehydo-D-ribose 5-phosphate(2-) → AMP(2-) + H+ + 5-O-phosphonato-alpha-D-ribofuranosyl diphosphate(5-) in the cytosol. ATP:D-ribose-5-phosphate diphosphotransferase (2.7.6.1), encoded by NP_012740.1 or NP_014580.1.
- alpha-D-ribose 1-phosphate(2-) ⇌ aldehydo-D-ribose 5-phosphate(2-) in the cytosol. D-Ribose 1.5-phosphomutase (5.4.2.2|5.4.2.7), encoded by NP_014005.1 or NP_012795.1.
- ATP(4-) + D-gluconate → 6-phosphonatooxy-D-gluconate + ADP(3-) + H+ in the cytosol. ATP:D-Gluconate 6-phosphotransferase (2.7.1.12), encoded by NP_010534.1.
- ATP(4-) + D-ribose → ADP(3-) + H+ + aldehydo-D-ribose 5-phosphate(2-) in the cytosol. ATP:D-ribose 5-phosphotransferase (2.7.1.15), encoded by NP_009965.2.
- 2-deoxy-alpha-D-ribose 1-phosphate(2-) → 2-deoxy-D-ribose 5-phosphate in the cytosol. 2-deoxy-D-ribose 1-phosphate 1.5-phosphomutase (5.4.2.7), encoded by NP_014005.1.